AGORA2 Streptococcus agalactiae STIR CD 28: Butanoate metabolism
Organism: Streptococcus agalactiae STIR CD 28
5 reactions and 10 genes.

1. acetolactate decarboxylase (ACLDC), EC 4.1.1.5
   (S)-2-Acetolactate + H+ -> (R)-Acetoin + CO2  (cytosol)
   Genes: WP_000005475.1 or SAG0132_RS114295
   MetaNetX MNXR79588

2. acetoin dehydrogenase complex (ACTNDH), EC 2.3.1.190
   (R)-Acetoin + CoA + NAD+ <-> Acetaldehyde + Acetyl-CoA + H+ + NADH  (cytosol)
   Genes: SAG0132_RS120565 and SAG0132_RS120560 and SAG0132_RS120550 and SAG0132_RS120555
   MetaNetX MNXR9077

3. R R butanediol dehydrogenase (BTDD_RR), EC 1.1.1.4
   R R 2 3 Butanediol + NAD+ <-> (R)-Acetoin + H+ + NADH  (cytosol)
   Genes: SAG0132_RS117490
   MetaNetX MNXR79587

4. acetoacetyl-CoA reductase reversible (PHPB2i)
   Acetoacetyl-CoA + H+ + NADPH -> (S)-3-hydroxybutanoyl-CoA(4-) + NADP+  (cytosol)
   Genes: (SAG0132_RS116815 or WP_000153116.1) or (SAG0132_RS116815 or WP_000153116.1)

5. succinate-semialdehyde dehydrogenase (NAD), reversible (SSALxr), EC 1.2.1.16, 1.2.1.24
   H2O + NAD+ + Succinic semialdehyde <-> 2 H+ + NADH + Succinate  (cytosol)
   Genes: SAG0132_RS118845
   MetaNetX MNXR4909